Biotin metabolism in Clostridioides difficile QCD 37x79
Subsystem of AGORA2 Clostridioides difficile QCD 37x79, a genome-scale metabolic model of Clostridioides difficile QCD 37x79, version 2.01. It holds 4 reactions and 8 genes.

reaction | equation | compartment | EC | gene rule | PMID
BAAH: Biotin-amide amidohydrolase | Biotin amide + H2O <=> Biotin + Ammonium | cytosol | - | AEC_RS0217500 or WP_009892601.1 or AEC_RS0211990 or AEC_RS0203305 | -
BTNCLi: biotin-carboxyl-carrier-protein:carbon-dioxide ligase (ADP-forming) | Holocarboxylase (biotin covalent bound to Lys residue of apoC) + ATP + Bicarbonate => ADP + Carboxybiotin-carboxyl-carrier protein + H+ + phosphate | cytosol | - | AEC_RS0211280 and AEC_RS0219620 and unknown gene and AEC_RS0211275 | -
BTND1: Biotinidase (Biotin) | Biocytin + H2O => Biotin + L-lysine | cytosol | 3.5.1.12 | AEC_RS0217500 or WP_009892601.1 or AEC_RS0211990 or AEC_RS0203305 | -
BTS4: Biotin synthase | S-Adenosyl-L-methionine + Dethiobiotin + Sulfur => Biotin + 5-Deoxyadenosine + H+ + L-methionine | cytosol | 2.8.1.6 | 479834.4.3498.peg | -